# De Novo Triacylglycerol Biosynthesis TG(20:0/i-12:0/a-13:0) (SMP0034082, PW034984)

Organism: Homo sapiens
Category: Metabolic

## Steps
1. NADH + Dihydroxyacetone phosphate + Hydrogen Ion => NAD + Glycerol 3-phosphate; catalyst: Glycerol-3-phosphate dehydrogenase [NAD(+)], cytoplasmic (GPD1)
2. Eicosanoyl-CoA + Glycerol 3-phosphate => Coenzyme A + LPA(20:0/0:0); catalyst: Glycerol-3-phosphate acyltransferase 1, mitochondrial (GPAM)
3. LPA(20:0/0:0) + Isododecanoyl-CoA => Coenzyme A + PA(20:0/i-12:0); catalyst: 1-acyl-sn-glycerol-3-phosphate acyltransferase alpha (AGPAT1)
4. Water + PA(20:0/i-12:0) => DG(20:0/i-12:0/0:0) + Phosphate; catalyst: Phosphatidate phosphatase LPIN1 (LPIN1)
5. Anteisotridecanoyl-CoA + DG(20:0/i-12:0/0:0) => Coenzyme A + TG(20:0/i-12:0/a-13:0); catalyst: Diacylglycerol O-acyltransferase 1 (DGAT1)

## Linked pathways
Glycolysis via Dihydroxyacetone phosphate

## Proteins
Glycerol-3-phosphate acyltransferase 1, mitochondrial (GPAM, Q9HCL2); Glycerol-3-phosphate dehydrogenase [NAD(+)], cytoplasmic (GPD1, P21695); 1-acyl-sn-glycerol-3-phosphate acyltransferase alpha (AGPAT1, Q99943); Diacylglycerol O-acyltransferase 1 (DGAT1, O75907); Phosphatidate phosphatase LPIN1 (LPIN1, Q14693)

## Metabolites
Anteisotridecanoyl-CoA; Coenzyme A; DG(20:0/i-12:0/0:0); Dihydroxyacetone phosphate; Eicosanoyl-CoA; Glycerol 3-phosphate; Hydrogen Ion; Isododecanoyl-CoA; LPA(20:0/0:0); NAD; NADH; PA(20:0/i-12:0); Phosphate; TG(20:0/i-12:0/a-13:0); Water

## Summary
A triglyceride (TG, triacylglycerol, TAG, or triacylglyceride) is an ester derived from glycerol and three fatty acids. Triglycerides are the main constituents of body fat in humans and other animals, as well as vegetable fat. They are also present in the blood to enable the bidirectional transference of adipose fat and blood glucose from the liver, and are a major component of human skin oils. (Wikipedia) De novo biosynthesis of triglycerides is also known as the phosphatidic acid pathway, and it is mainly associated with the liver and adipose tissue. All membrane-localized enzymes are coloured dark green in the image. First, dihydroxyacetone phosphate (or glycerone phosphate) from glycolysis is used by the cytosolic enzyme glycerol-3-phosphate dehydrogenase [NAD(+)] to synthesize sn-glycerol 3-phosphate. Second, the mitochondrial outer membrane enzyme glycerol-3-phosphate acyltransferase esterifies an acyl-group to the sn-1 position of sn-glycerol 3-phosphate to form 1-acyl-sn-glycerol 3-phosphate (lysophosphatidic acid or LPA). The next three steps are localized to the endoplasmic reticulum membrane. The enzyme 1-acyl-sn-glycerol-3-phosphate acyltransferase converts LPA into phosphatidic acid (1,2-diacyl-sn-glycerol 3-phosphate) by esterifying an acyl-group to the sn-2 position of the glycerol backbone. Next, magnesium-dependent phosphatidate phosphatase catalyzes the conversion of phosphatidic acid into diacylglycerol. Last, the enzyme diacylglycerol O-acyltransferase synthesizes triacylglycerol from diacylglycerol and a fatty acyl-CoA.

## References
PMID 18238778, PMID 21873652, PMID 16214399, PMID 8944226, PMID 24549054, PMID 7772607, PMID 14702039, PMID 17974005